Drug metabolism - other enzymes in Francisella tularensis subsp. novicida
Subsystem of 264.27 (emmamglass/Bacterial_Pathogens_GENRE_Database), a genome-scale metabolic model of Francisella tularensis subsp. novicida. It holds 12 reactions and 10 genes.
The model file names no subsystems; reactions are grouped by the subsystem or pathway that their identifiers have in BiGG, VMH, KEGG or MetaCyc, so a group may be only a fragment of its pathway.
Identifiers like ftu:FTT_1326 are KEGG genes, often of other species, which seem to stand in for this genome's matching genes.

1. 5-fluorouridine:phosphate alpha-D-ribosyltransferase (rxn11757_c), EC 2.4.2.3
   5-FU + Ribose 1-phosphate → 5-Fluorouridine + Phosphate  (cytosol)
   Genes: ftu:FTT_1326

2. ATP:5-fluorouridine 5'-phosphotransferase (rxn11760_c), EC 2.7.1.48
   5-Fluorouridine + ATP ⇌ 5-Fluorouridine monophosphate + ADP + H+  (cytosol)
   Genes: ftu:FTT_0702 or dva:DAD186_15460

3. 6-Methylthiopurine 5'-Monophosphate Ribonucleotide:Diphosphate Phospho-D-Ribosyltransferase (rxn11766_c), EC 2.4.2.8
   6-Methylmercaptopurine + PRPP ⇌ 6-Methylthioinosine-5'-monophosphate + PPi + H+  (cytosol)
   Genes: ftu:FTT_0205

4. S-Adenosyl-L-Methionine:6-Thioinosine 5'-Monophosphate S-Methyltransferase (rxn11767_c), EC 2.1.1.67
   S-Adenosyl-L-methionine + 6-Thioinosine 5'-monophosphate ⇌ S-Adenosyl-homocysteine + H+ + 6-Methylthioinosine-5'-monophosphate  (cytosol)
   Genes: ftd:AS84_674

5. S-Adenosyl-L-Methionine:6-Thioguanosine Monophosphate S-Methyltransferase (rxn11774_c), EC 2.1.1.67
   S-Adenosyl-L-methionine + 6-Thioguanosine monophosphate ⇌ 6-Methylthioguanosine monophosphate + S-Adenosyl-homocysteine + H+  (cytosol)
   Genes: ftd:AS84_674

6. 6-Thioinosine 5'-Monophosphate:Diphosphate Phospho-D-Ribosyltransferase (rxn11765_c), EC 2.4.2.8
   Mercaptopurine + PRPP ⇌ 6-Thioinosine 5'-monophosphate + PPi + H+  (cytosol)
   Genes: ftu:FTT_0205

7. 6-thioinosine 5'-monophosphate:NAD+ oxidoreductase (rxn11768_c), EC 1.1.1.205
   6-Thioinosine 5'-monophosphate + H2O + NAD ⇌ 6-Thioxanthine 5'-monophosphate + NADH + H+  (cytosol)
   Genes: ftu:FTT_1317c

8. 6-Thioxanthine 5'-Monophosphate:L-Glutamine Amido-Ligase (Amp-Forming) (rxn11772_c), EC 6.3.5.2
   H2O + ATP + L-Glutamine + 6-Thioxanthine 5'-monophosphate ⇌ 6-Thioguanosine monophosphate + PPi + AMP + L-Glutamate + 3 H+  (cytosol)
   Genes: ftn:FTN_0897 or ftu:FTT_0909

9. 6-Thioguanosine Monophosphate:Diphosphate Phospho-D-Ribosyltransferase (rxn11773_c), EC 2.4.2.8
   Thioguanine + PRPP ⇌ PPi + H+ + 6-Thioguanosine monophosphate  (cytosol)
   Genes: ftu:FTT_0205

10. S-Adenosyl-L-methionine:thiopurine S-methyltransferase (rxn02629_c), EC 2.1.1.67
   Thiopurine + S-Adenosyl-L-methionine → Thiopurine S-methylether + S-Adenosyl-homocysteine + H+  (cytosol)
   Genes: ftd:AS84_674

11. 5'-deoxy-5-fluorocytidine aminohydrolase (rxn11749_c), EC 3.5.4.5
   5'-Deoxy-5-fluorocytidine + H2O + H+ ⇌ Doxifluridine + NH3  (cytosol)
   Genes: ftu:FTT_1327

12. ATP:5-fluorodeoxyuridine 5'-phosphotransferase (rxn11761_c), EC 2.7.1.21
   Floxuridine + ATP ⇌ 5-Fluorodeoxyuridine monophosphate + ADP + H+  (cytosol)
   Genes: ftl:FTL_0890

Genes: ftu:FTT_0702, dva:DAD186_15460, ftu:FTT_1317c, ftu:FTT_1326, ftn:FTN_0897, ftu:FTT_0909, ftu:FTT_0205, ftd:AS84_674, ftu:FTT_1327, ftl:FTL_0890